ROS detoxification in Escherichia coli p0305293 2
Subsystem of AGORA2 Escherichia coli p0305293 2, a genome-scale metabolic model of Escherichia coli p0305293 2, version 2.01. It holds 3 reactions and 6 genes.

1. Superoxide Dismutase (SPODM), EC 1.15.1.1
   2 H+ + 2 superoxide -> Hydrogen peroxide + O2  (cytosol)
   Genes: ECP03052932_RS23035 or ECP03052932_RS11010 or ECP03052932_RS10960
   KEGG R00275; MetaNetX MNXR104498

2. hydrogen peroxide reductase (thioredoxin) (THIORDXi), EC 1.11.1.7
   Hydrogen peroxide + Reduced thioredoxin -> 2 H2O + Oxidized thioredoxin  (cytosol)
   Genes: ECP03052932_RS22360
   MetaNetX MNXR84323

3. Hydrogen-Peroxide:Hydrogen-Peroxide Oxidoreductase Ec:1.11.1.6 (r0010)
   2 Hydrogen peroxide -> 2 H2O + O2  (cytosol)
   Genes: ECP03052932_RS23315 or ECP03052932_RS11410
   MetaNetX MNXR1045